One subsystem of AGORA2 Lactobacillus parabuchneri DSM 5707 NBRC 107865, a genome-scale metabolic model of Lactobacillus parabuchneri DSM 5707 NBRC 107865, version 2.01: 3 reactions and 1 gene.
Reactions are grouped by the subsystem they have in other AGORA2 strains.

reaction | equation | compartment | EC | gene rule | PMID
Myo-Inositol 1-Phosphatase | H2O + 1D-myo-inositol 1-phosphate(2-) => myo-inositol + phosphate | cytoplasm | 3.1.3.25 | FC51_RS07715 | -
Myo-Inositol 3-Phosphatase | H2O + 1D-myo-inositol 3-phosphate(2-) => myo-inositol + phosphate | cytoplasm | 3.1.3.25 | FC51_RS07715 | -
Myo-Inositol 4-Phosphatase | H2O + 1D-myo-inositol 4-phosphate(2-) => myo-inositol + phosphate | cytoplasm | 3.1.3.25 | FC51_RS07715 | -

Subsystem: Inositol phosphate metabolism